Path2Models BMID000000141399: Glutathione metabolism
Organism: Dechloromonas aromatica (strain RCB)
15 reactions and 25 genes.
The model assigns no subsystems; reactions are grouped by the KEGG pathway of their KEGG reaction, so a group may be only a fragment of its pathway. Arrows are two-way because the pipeline did not curate directions.

1. D-glucose-6-phosphate:NADP+ 1-oxidoreductase (MNXR2456_i), EC 1.1.1.49
   H(+) + 6-O-phosphono-D-glucono-1,5-lactone + NADPH ⇌ NADP(+) + beta-D-glucose 6-phosphate(2-)  (intracellular)
   Genes: Daro_2070 or MetaCyc_GI5B_2132_MONOMER

2. 6-phospho-D-gluconate:NADP+ 2-oxidoreductase (decarboxylating) (MNXR2793_i), EC 1.1.1.-, 1.1.1.44
   CO(2) + D-ribulose 5-phosphate(2-) + NADPH ⇌ 6-phosphonatooxy-D-gluconate + NADP(+)  (intracellular)
   Genes: Daro_2069 or MetaCyc_GI5B_3414_MONOMER or MetaCyc_GI5B_2131_MONOMER

3. Isocitrate:NADP+ oxidoreductase (decarboxylating) (MNXR31729_i), EC 1.1.1.42
   CO(2) + 2-oxoglutarate + NADPH ⇌ NADP(+) + isocitrate(3-)  (intracellular)
   Genes: Daro_3119 or Daro_3120

4. glutathione:NADP+ oxidoreductase (MNXR2826_i), EC 1.6.4.2, 1.8.1.7
   H(+) + glutathione disulfide(2-) + NADPH ⇌ NADP(+) + 2 glutathione  (intracellular)
   Genes: MetaCyc_GI5B_2928_MONOMER

5. glutathione:hydrogen-peroxide oxidoreductase (MNXR2828_i), EC 1.11.1.9
   hydrogen peroxide + 2 glutathione ⇌ glutathione disulfide(2-) + 2 H2O  (intracellular)
   Genes: Daro_0488 or Daro_1090 or MetaCyc_GI5B_1128_MONOMER

6. glutathione:lipid-hydroperoxide oxidoreductase (MNXR59453_i), EC 1.11.1.12
   lipid + glutathione disulfide(2-) + 2 H2O ⇌ alkyl hydroperoxide + 2 glutathione  (intracellular)
   Genes: MetaCyc_GI5B_1128_MONOMER

7. gamma-L-glutamyl-L-cysteine:glycine ligase (ADP-forming) (MNXR2832_i), EC 6.3.2.3
   H(+) + glutathione + ADP + phosphate ⇌ glycine + ATP + L-gamma-glutamyl-L-cysteinate(1-)  (intracellular)
   Genes: Daro_0010 or MetaCyc_GI5B_10_MONOMER

8. L-glutamate:L-cysteine gamma-ligase (ADP-forming) (MNXR32879_i), EC 6.3.2.2
   H(+) + L-gamma-glutamyl-L-cysteinate(1-) + ADP + phosphate ⇌ ATP + L-cysteine zwitterion + L-glutamate  (intracellular)
   Genes: Daro_0011 or MetaCyc_GI5B_11_MONOMER

9. L-cysteinylglycine dipeptidase (MNXR718_i), EC 3.4.11.1, 3.4.11.2, 3.4.11.23, 3.4.13.-, 3.4.13.18, 3.4.13.3
   H2O + L-cysteinylglycine ⇌ glycine + L-cysteine zwitterion  (intracellular)
   Genes: Daro_3676 or Daro_2961 or Daro_3082 or Daro_1720

10. R04951 (MNXR15854_i), EC 3.4.11.1, 3.4.11.2, 3.4.11.23, 3.4.13.-
   H2O + R-S-Cysteinylglycine ⇌ S-alkyl-L-cysteine + glycine  (intracellular)
   Genes: Daro_3676 or Daro_2961 or Daro_3082 or Daro_1720

11. RX:glutathione R-transferase (MNXR51629_i), EC 2.5.1.18
   hexyl group + R-S-Glutathione ⇌ glutathione + RX  (intracellular)
   Genes: Daro_3289

12. S-adenosylmethioninamine:spermidine 3-aminopropyltransferase (MNXR4895_i), EC 2.5.1.16, 2.5.1.22
   H(+) + 5'-S-methyl-5'-thioadenosine + spermine(4+) ⇌ spermidine(3+) + S-adenosylmethioninaminium  (intracellular)
   Genes: Daro_0026 or Daro_1722 or Daro_3735 or MetaCyc_GI5B_3812_MONOMER

13. S-adenosylmethioninamine:putrescine 3-aminopropyltransferase (MNXR4892_i), EC 2.5.1.16
   H(+) + spermidine(3+) + 5'-S-methyl-5'-thioadenosine ⇌ putrescine + S-adenosylmethioninaminium  (intracellular)
   Genes: Daro_0026 or Daro_1722 or Daro_3735 or MetaCyc_GI5B_3812_MONOMER

14. S-adenosylmethioninamine:cadaverine 3-aminopropyltransferase (MNXR60752_i), EC 2.5.1.16
   H(+) + 5'-S-methyl-5'-thioadenosine + aminopropylcadaverine ⇌ S-adenosylmethioninaminium + cadaverine  (intracellular)
   Genes: Daro_0026 or Daro_1722 or Daro_3735

15. L-ornithine carboxy-lyase (putrescine-forming) (MNXR3986_i), EC 4.1.1.17
   H(+) + L-ornithinium(1+) ⇌ putrescine + CO(2)  (intracellular)
   Genes: MetaCyc_GI5B_595_MONOMER

Genes: Daro_2069, MetaCyc_GI5B_3414_MONOMER, MetaCyc_GI5B_2131_MONOMER, Daro_2070, MetaCyc_GI5B_2132_MONOMER, Daro_0026, Daro_1722, Daro_3735, MetaCyc_GI5B_3812_MONOMER, Daro_3676, Daro_2961, Daro_3082, Daro_1720, Daro_0488, Daro_1090, MetaCyc_GI5B_1128_MONOMER, Daro_3119, Daro_3120, Daro_0010, MetaCyc_GI5B_10_MONOMER, Daro_0011, MetaCyc_GI5B_11_MONOMER, Daro_3289, MetaCyc_GI5B_2928_MONOMER, MetaCyc_GI5B_595_MONOMER